Genome-scale model of Yarrowia lipolytica W29 (yhong075-sketch/iyali26_gem): Alkane metabolism
Organism: Yarrowia lipolytica
12 reactions and 17 genes.

- H+_p+1 + NADPH + oxygen + decane <-> H2O + NADP(+)_C21H28N7O17P3 + decanol in the cytoplasm. alkane oxidase (C10), encoded by COBRAProtein940 [YALI1E30815g] or YALI1_B18311g [YALI1B18311g].
- H2O + 2 NAD + decanol <-> 2 H+_p+1 + 2 NADH + decanal in the cytoplasm. long-chain alcohol dehydrogenase (C10) (EC 1.1.1.92, 1.1.1.1, 1.1.1.284), encoded by YALI1_F13170g [YALI1F13170g] or YALI1_D33961g [YALI1D33961g] or COBRAProtein942 [YALI0E07787g] or YALI1_A16292g [YALI1A16292g] or YALI1_E19014g [YALI1E19014g] or YALI1_D02444g [YALI1D02444g] or COBRAProtein119 [YALI1A15227g] or COBRAProtein122 [YALI1E09329g].
- H+_p+1 + NADPH + oxygen + dodecane <-> H2O + NADP(+)_C21H28N7O17P3 + dodecanol in the cytoplasm. alkane oxidase (C12), encoded by YALI1_B02833g [YALI1B02833g] or YALI1_B18311g [YALI1B18311g].
- H2O + 2 NAD + dodecanol <-> 2 H+_p+1 + 2 NADH + dodecanal in the cytoplasm. long-chain alcohol dehydrogenase (C12) (EC 1.1.1.92, 1.1.1.1, 1.1.1.284), encoded by YALI1_F13170g [YALI1F13170g] or YALI1_D33961g [YALI1D33961g] or COBRAProtein942 [YALI0E07787g] or YALI1_A16292g [YALI1A16292g] or YALI1_E19014g [YALI1E19014g] or YALI1_D02444g [YALI1D02444g] or COBRAProtein119 [YALI1A15227g] or COBRAProtein122 [YALI1E09329g].
- H+_p+1 + NADPH + oxygen + hexadecane <-> H2O + NADP(+)_C21H28N7O17P3 + hexadecanol in the cytoplasm. alkane oxidase (C16), encoded by YALI1_B02833g [YALI1B02833g] or YALI1_B18311g [YALI1B18311g] or YALI1_F02132g [YALI1F02132g].
- NAD + hexadecanol <-> H+_p+1 + NADH + hexadecanal in the cytoplasm. long-chain alcohol dehydrogenase (C16) (EC 1.1.1.92, 1.1.1.1, 1.1.1.284), encoded by YALI1_F13170g [YALI1F13170g] or YALI1_D33961g [YALI1D33961g] or COBRAProtein942 [YALI0E07787g] or YALI1_A16292g [YALI1A16292g] or YALI1_E19014g [YALI1E19014g] or YALI1_D02444g [YALI1D02444g] or COBRAProtein119 [YALI1A15227g] or COBRAProtein122 [YALI1E09329g].
- H2O + NADP(+)_C21H28N7O17P3 + hexadecanal -> H+_p+1 + NADPH + palmitate in the cytoplasm. long-chain aldehyde dehydrogenase (C16) (EC 1.2.1.48, 1.1.1.1, 1.1.1.284), encoded by (YALI1_B02194g [YALI1B02194g] and YALI1_E18480g [YALI1E18480g] and COBRAProtein947 [YALI1A18062g] and YALI1_F31215g [YALI1F31215g]) or YALI1_F13170g [YALI1F13170g] or YALI1_D33961g [YALI1D33961g] or COBRAProtein942 [YALI0E07787g] or YALI1_A16292g [YALI1A16292g] or YALI1_E19014g [YALI1E19014g] or YALI1_D02444g [YALI1D02444g] or COBRAProtein119 [YALI1A15227g] or COBRAProtein122 [YALI1E09329g].
- oxygen + hexadecanol -> hydrogen peroxide + hexadecanal in the cytoplasm. long-chain alcohol oxidase (C16) (EC 1.1.3.20, 1.1.3.13), encoded by YALI1_B18572g [YALI1B18572g].
- H2O + NAD + dodecanal -> NADH + laurate in the cytoplasm. long-chain aldehyde dehydrogenase (C12) (EC 1.2.1.48, 1.1.1.1, 1.1.1.284), encoded by (YALI1_B02194g [YALI1B02194g] and YALI1_E18480g [YALI1E18480g] and COBRAProtein947 [YALI1A18062g] and YALI1_F31215g [YALI1F31215g]) or YALI1_F13170g [YALI1F13170g] or YALI1_D33961g [YALI1D33961g] or COBRAProtein942 [YALI0E07787g] or YALI1_A16292g [YALI1A16292g] or YALI1_E19014g [YALI1E19014g] or YALI1_D02444g [YALI1D02444g] or COBRAProtein119 [YALI1A15227g] or COBRAProtein122 [YALI1E09329g].
- oxygen + dodecanol -> hydrogen peroxide + dodecanal in the cytoplasm. long-chain alcohol oxidase (C12) (EC 1.1.3.20, 1.1.3.13), encoded by YALI1_B18572g [YALI1B18572g].
- H2O + NAD + decanal -> NADH + decanoate in the cytoplasm. long-chain aldehyde dehydrogenase (C10) (EC 1.2.1.48, 1.1.1.1, 1.1.1.284), encoded by (YALI1_B02194g [YALI1B02194g] and YALI1_E18480g [YALI1E18480g] and COBRAProtein947 [YALI1A18062g] and YALI1_F31215g [YALI1F31215g]) or YALI1_F13170g [YALI1F13170g] or YALI1_D33961g [YALI1D33961g] or COBRAProtein942 [YALI0E07787g] or YALI1_A16292g [YALI1A16292g] or YALI1_E19014g [YALI1E19014g] or YALI1_D02444g [YALI1D02444g] or COBRAProtein119 [YALI1A15227g] or COBRAProtein122 [YALI1E09329g].
- oxygen + decanol -> hydrogen peroxide + decanal in the cytoplasm. long-chain alcohol oxidase (C10) (EC 1.1.3.20, 1.1.3.13), encoded by YALI1_B18572g [YALI1B18572g].